One subsystem of Model Exported from COBRA Toolbox (emilpaulitz/PCM), a genome-scale metabolic model of an organism or community that the file does not name: 49 reactions and 45 genes.

reaction | equation | compartment | EC | gene rule | PMID
ATP:L-aspartate 4-phosphotransferase | Adenosine 5-triphosphate + Aspartate => Adenosine 5-diphosphate + Aspartyl-4-phosphate | chloroplast | 2.7.2.4 | LOC100835243 or LOC100835465 or lcl_NC_016132.3_prot_XP_003564987.1_8052 | -
ATP:N-acetyl-L-glutamate 5-phosphotransferase | Adenosine 5-triphosphate + H+, proton + N-Acetyl-L-glutamate <=> Adenosine 5-diphosphate + N-Acetyl-L-glutamate 5-phosphate | chloroplast | 2.7.2.8 | LOC100822857 or LOC100834272 | -
N-acetyl-L-glutamate-5-semialdehyde:NADP+ 5-oxidoreductase (phosphrylating) | NADP+ + Orthophosphate + H+, proton + N-Acetyl-L-glutamate 5-semialdehyde <=> NADPH + N-Acetyl-L-glutamate 5-phosphate | chloroplast | 1.2.1.38 | - | -
L-Aspartate-4-semialdehyde:NADP+ oxidoreductase (phosphorylating) | NADP+ + Orthophosphate + Aspartate 4-semialdehyde <=> NADPH + H+, proton + Aspartyl-4-phosphate | chloroplast | 1.2.1.11 | - | -
pyruvate:pyruvate acetaldehydetransferase (decarboxylating); | 2 Pyruvate + H+, proton => CO2, carbon dioxide + 2-Acetolactate | chloroplast | 2.2.1.6 | LOC100828918 or LOC100838649 | -
(S)-2-Acetolactate pyruvate-lyase (carboxylating) | ThPP, Thiamine pyrophosphate + 2-Acetolactate <=> Pyruvate + 2-(alpha-Hydroxyethyl)thiamine diphosphate | chloroplast | 2.2.1.6 | LOC100828918 or LOC100838649 | -
pyruvate:2-oxobutanoate acetaldehydetransferase (decarboxylating) | Pyruvate + 2 H+, proton + 2-Oxobutanoate => CO2, carbon dioxide + (S)-2-Aceto-2-hydroxybutanoate | chloroplast | 2.2.1.6 | LOC100828918 or LOC100838649 | -
(S)-2-Aceto-2-hydroxybutanoate:NADP+ oxidoreductase (isomerizing) | (S)-2-Aceto-2-hydroxybutanoate <=> (R)-3-Hydroxy-3-methyl-2-oxopentanoate | chloroplast | 1.1.1.86 | LOC100833488 or LOC100834797 or lcl_NC_016132.3_prot_XP_003567849.1_2374 or lcl_NC_016132.3_prot_XP_010232090.1_5989 | -
(R)-2,3-Dihydroxy-3-methylpentanoate:NADP+ oxidoreductase (isomerizing) | NADP+ + (R)-2,3-Dihydroxy-3-methylpentanoate <=> NADPH + H+, proton + (R)-3-Hydroxy-3-methyl-2-oxopentanoate | chloroplast | 1.1.1.86 | LOC100833488 or LOC100834797 or lcl_NC_016132.3_prot_XP_003567849.1_2374 or lcl_NC_016132.3_prot_XP_010232090.1_5989 | -
oxalosuccinate carboxy-lyase (2-oxoglutarate-forming) | Oxalosuccinate <=> CO2, carbon dioxide + alpha-Ketoglutarate, 2-Oxoglutarate + 2 H+, proton | chloroplast | 1.1.1.42 | lcl_NC_016135.3_prot_XP_003581407.1_1845 | -
Isocitrate:NADP+ oxidoreductase (decarboxylating) | NADP+ + Isocitrate <=> NADPH + CO2, carbon dioxide + alpha-Ketoglutarate, 2-Oxoglutarate | chloroplast | 1.1.1.42 | lcl_NC_016135.3_prot_XP_003581407.1_1845 | -
L-Aspartate:2-oxoglutarate aminotransferase | alpha-Ketoglutarate, 2-Oxoglutarate + Aspartate <=> Glutamate + Oxaloacetate | chloroplast | 2.6.1.1 | LOC100830498 or LOC100831644 or LOC100840215 or lcl_NC_016133.3_prot_XP_003570308.1_7556 | -
L-Phenylalanine:2-oxoglutarate aminotransferase | alpha-Ketoglutarate, 2-Oxoglutarate + Phenylalanine <=> Glutamate + Phenylpyruvate | chloroplast | 2.6.1.1, 2.6.1.9 | LOC100830498 or LOC100831644 or LOC100840215 or lcl_NC_016133.3_prot_XP_003570308.1_7556 | -
L-Leucine:2-oxoglutarate aminotransferase | alpha-Ketoglutarate, 2-Oxoglutarate + L-Leucine <=> Glutamate + 4-Methyl-2-oxopentanoate | chloroplast | 2.6.1.42 | LOC100837096 | -
L-Valine:2-oxoglutarate aminotransferase | alpha-Ketoglutarate, 2-Oxoglutarate + L-Valine <=> Glutamate + 3-Methyl-2-oxobutanoate | chloroplast | 2.6.1.42 | LOC100837096 | -
L-Isoleucine:2-oxoglutarate aminotransferase | alpha-Ketoglutarate, 2-Oxoglutarate + H+, proton + L-Isoleucine <=> Glutamate + (S)-3-Methyl-2-oxopentanoic acid | chloroplast | 2.6.1.42 | LOC100837096 | -
N2-Acetyl-L-ornithine:L-glutamate N-acetyltransferase | Glutamate + H+, proton + N-Acetylornithine => L-Ornithine + N-Acetyl-L-glutamate | chloroplast | 2.3.1.35 | - | -
N2-Acetyl-L-ornithine:2-oxoglutarate aminotransferase | alpha-Ketoglutarate, 2-Oxoglutarate + H+, proton + N-Acetylornithine <=> Glutamate + N-Acetyl-L-glutamate 5-semialdehyde | chloroplast | 2.6.1.11 | LOC100838290 | -
(S)-3-methyl-2-oxopentanoate:NAD+ 2-oxidoreductase (CoA-methylbutanoylating) | NAD+ + CoA + 3 H+, proton + (S)-3-Methyl-2-oxopentanoic acid <=> NADH + CO2, carbon dioxide + (S)-2-Methylbutanoyl-CoA | chloroplast | 1.2.1.25 | lcl_NC_011032.1_prot_YP_002000495.1_29 or lcl_NC_016133.3_prot_XP_024317467.1_3604 or lcl_NC_016134.3_prot_XP_003578820.1_5628 | -
(2R,3S)-3-methylmalate:NAD+ oxidoreductase | NADH + CO2, carbon dioxide + 2 H+, proton + 2-Oxobutanoate <=> NAD+ + D-erythro-3-Methylmalate | chloroplast | 1.1.1.85 | LOC100835182 | -
acetyl-CoA:3-methyl-2-oxobutanoate C-acetyltransferase (thioester-hydrolysing, carboxymethyl-forming); | H2O, water + [FA0705] CoA 2:0 [Acetyl coenzyme A] + 3-Methyl-2-oxobutanoate => CoA + H+, proton + alpha-Isopropylmalate | chloroplast | 2.3.3.13 | LOC100832390 | -
Isocitrate:NADP+ oxidoreductase | NADP+ + 2 H+, proton + Isocitrate <=> NADPH + Oxalosuccinate | chloroplast | 1.1.1.42 | lcl_NC_016135.3_prot_XP_003581407.1_1845 | -
2-Isopropylmalate hydro-lyase | 2 H+, proton + alpha-Isopropylmalate <=> H2O, water + 2-Isopropylmaleate | chloroplast | 4.2.1.33 | At2g43090 and lcl_NC_016133.3_prot_XP_003573828.1_338 | -
acetyl-CoA:oxaloacetate C-acetyltransferase (thioester-hydrolysing) | H2O, water + [FA0705] CoA 2:0 [Acetyl coenzyme A] + Oxaloacetate => CoA + H+, proton + Citrate | chloroplast | 2.3.3.1, 2.3.3.3, 2.3.3.5, 2.3.3.16 | lcl_NC_016133.3_prot_XP_003571200.1_998 | -
3-Isopropylmalate hydro-lyase | 2 H+, proton + (2R,3S)-3-Isopropylmalate <=> H2O, water + 2-Isopropylmaleate | chloroplast | 4.2.1.33 | At2g43090 and lcl_NC_016133.3_prot_XP_003573828.1_338 | -
citrate hydro-lyase (cis-aconitate-forming) | Citrate <=> H2O, water + cis-Aconitate | chloroplast | 4.2.1.3 | lcl_NC_016133.3_prot_XP_003573387.2_2102 | -
isocitrate hydro-lyase (cis-aconitate-forming) | Isocitrate <=> H2O, water + cis-Aconitate | chloroplast | 4.2.1.3 | lcl_NC_016133.3_prot_XP_003573387.2_2102 | -
(R)-2,3-Dihydroxy-3-methylbutanoate hydro-lyase | (R)-2,3-dihydroxy-3-methylbutanoate <=> H2O, water + 3-Methyl-2-oxobutanoate | chloroplast | 4.2.1.9 | LOC100829216 or lcl_NC_016133.3_prot_XP_014755423.1_5893 | -
2-methylmaleate hydratase; | H2O, water + 2-Methylmaleate => D-erythro-3-Methylmalate | chloroplast | 4.2.1.35 | lcl_NC_016133.3_prot_XP_003570011.1_7040 or lcl_NC_016133.3_prot_XP_003573828.1_338 | -
rxn05109 | H2O, water + Pyruvate + [FA0705] CoA 2:0 [Acetyl coenzyme A] + H+, proton => CoA + (R)-2-Methylmalate | chloroplast | 2.3.3.21 | unknown gene | -
(R)-2-methylmalate hydro-lyase (2-methylmaleate-forming) | (R)-2-Methylmalate => H2O, water + 2-Methylmaleate | chloroplast | 4.2.1.35 | lcl_NC_016133.3_prot_XP_003570011.1_7040 or lcl_NC_016133.3_prot_XP_003573828.1_338 | -
N2-acetyl-L-ornithine amidohydrolase | H2O, water + N-Acetylornithine => Acetate + L-Ornithine + H+, proton | chloroplast | 3.5.1.14, 3.5.1.16 | Potri.001G143200 or Potri.003G091100 | -
(2R,3S)-3-isopropylmalate:NAD+ oxidoreductase | NAD+ + H+, proton + (2R,3S)-3-Isopropylmalate => NADH + (2S)-2-Isopropyl-3-oxosuccinate | chloroplast | 1.1.1.85 | LOC100835182 | -
2-Oxo-4-methyl-3-carboxypentanoate decarboxylation | (2S)-2-Isopropyl-3-oxosuccinate => CO2, carbon dioxide + H+, proton + 4-Methyl-2-oxopentanoate | chloroplast | 1.1.1.85 | LOC100835182 | -
(R)-2,3-Dihydroxy-3-methylbutanoate:NADP+ oxidoreductase (isomerizing) | NADP+ + (R)-2,3-dihydroxy-3-methylbutanoate <=> NADPH + H+, proton + 3-Hydroxy-3-methyl-2-oxobutanoic acid | chloroplast | 1.1.1.86 | LOC100833488 or LOC100834797 or lcl_NC_016132.3_prot_XP_003567849.1_2374 or lcl_NC_016132.3_prot_XP_010232090.1_5989 | -
2-oxoadipate dehydrogenase complex | NAD+ + CoA + 3 H+, proton + 2-Oxoadipate => NADH + CO2, carbon dioxide + Glutaryl-CoA | chloroplast | 1.2.1.- | lcl_NC_016133.3_prot_XP_003570206.1_746 or lcl_NC_016135.3_prot_XP_003579898.1_1391 or lcl_NC_016135.3_prot_XP_014751430.1_1390 | -
4-methyl-2-oxopentanoate:NAD+ oxidoreductase (CoA-mehtylpropanoylating) | NAD+ + CoA + 4-Methyl-2-oxopentanoate => NADH + CO2, carbon dioxide + 3-Methylbutanoyl-CoA | chloroplast | 1.2.1.25 | Potri.T029700 or Potri.010G011300 or Potri.005G185400 or Potri.008G219650 or Potri.008G219700 or Potri.005G064000 or Potri.008G100800 | -
3-methyl-2-oxobutanoate:NAD+ oxidoreductase (CoA-mehtylpropanoylating) | NAD+ + CoA + 3-Methyl-2-oxobutanoate => NADH + CO2, carbon dioxide + 2-Methylpropanoyl-CoA | chloroplast | 1.2.1.25 | lcl_NC_016134.3_prot_XP_003578820.1_5628 | -
citrate hydroxymutase | Citrate <=> Isocitrate | chloroplast | 4.2.1.3 | lcl_NC_016133.3_prot_XP_003573387.2_2102 | -
(2R,3S)-3-isopropylmalate hydro-lyase (2-isopropylmaleate-forming) | (2R,3S)-3-Isopropylmalate <=> alpha-Isopropylmalate | chloroplast | 4.2.1.33 | At2g43090 and lcl_NC_016133.3_prot_XP_003573828.1_338 | -
2-oxoglutarate:NAD+ 2-oxidoreductase (CoA-succinylating); | NAD+ + CoA + alpha-Ketoglutarate, 2-Oxoglutarate => NADH + CO2, carbon dioxide + H+, proton + Succinyl-CoA | chloroplast | 1.2.1.105 | lcl_NC_016132.3_prot_XP_003567656.1_1933 or lcl_NC_016132.3_prot_XP_003568887.1_4642 or lcl_NC_016132.3_prot_XP_014755371.1_4641 | -
(R)-2,3-Dihydroxy-3-methylpentanoate hydro-lyase | (R)-2,3-Dihydroxy-3-methylpentanoate => H2O, water + (S)-3-Methyl-2-oxopentanoic acid | chloroplast | 4.2.1.9 | LOC100829216 or lcl_NC_016133.3_prot_XP_014755423.1_5893 | -
(2R,3S)-3-isopropylmalate:NAD+ oxidoreductase | NAD+ + (2R,3S)-3-Isopropylmalate => NADH + CO2, carbon dioxide + 4-Methyl-2-oxopentanoate | chloroplast | 1.1.1.85 | LOC100835182 | -
2-(3'-methylthio)hexylmalate hydroxymutase | 2-(6'-Methylthio)hexylmalic acid => 3-(6'-Methylthio)hexylmalic acid | chloroplast | 4.2.1.170 | lcl_NC_016133.3_prot_XP_003573828.1_338 | -
2-(3'-methylthio)butylmalate hydroxymutase | 2-(4'-Methylthio)butylmalic acid => 3-(4'-Methylthio)butylmalic acid | chloroplast | 4.2.1.170 | lcl_NC_016133.3_prot_XP_003573828.1_338 | -
2-(3'-methylthio)heptylmalate hydroxymutase | 2-(7'-Methylthio)heptylmalic acid => 3-(7'-Methylthio)heptylmalic acid | chloroplast | 4.2.1.170 | lcl_NC_016133.3_prot_XP_003573828.1_338 | -
2-(3'-methylthio)propylmalate hydroxymutase | 2-(3'-Methylthio)propylmalic acid => 3-(3'-Methylthio)propylmalic acid | chloroplast | 4.2.1.170 | lcl_NC_016133.3_prot_XP_003573828.1_338 | -
2-(3'-methylthio)pentylmalate hydroxymutase | 2-(5'-Methylthio)pentylmalic acid => 3-(5'-Methylthio)pentylmalic acid | chloroplast | 4.2.1.170 | lcl_NC_016133.3_prot_XP_003573828.1_338 | -
tetrahomomethionine:2-oxo-acid aminotransferase | 2-Oxo-8-methylthiooctanoic acid + L-Amino acid => 2-Oxo acid + Tetrahomomethionine | chloroplast | 2.6.1.- | lcl_NC_016133.3_prot_XP_003570308.1_7556 | -

Genes: LOC100828918, LOC100838649, lcl_NC_016135.3_prot_XP_003581407.1_1845, lcl_NC_016133.3_prot_XP_003571200.1_998, LOC100830498, LOC100831644, LOC100840215, lcl_NC_016133.3_prot_XP_003570308.1_7556, LOC100835243, LOC100835465, lcl_NC_016132.3_prot_XP_003564987.1_8052, LOC100837096, LOC100832390, lcl_NC_016133.3_prot_XP_003573387.2_2102, LOC100835182, LOC100838290, LOC100822857, LOC100834272, At2g43090, lcl_NC_016133.3_prot_XP_003573828.1_338, LOC100833488, LOC100834797, lcl_NC_016132.3_prot_XP_003567849.1_2374, lcl_NC_016132.3_prot_XP_010232090.1_5989, LOC100829216, lcl_NC_016133.3_prot_XP_014755423.1_5893, lcl_NC_016133.3_prot_XP_003570206.1_746, lcl_NC_016135.3_prot_XP_003579898.1_1391, lcl_NC_016135.3_prot_XP_014751430.1_1390, lcl_NC_016134.3_prot_XP_003578820.1_5628, lcl_NC_016133.3_prot_XP_003570011.1_7040, lcl_NC_016132.3_prot_XP_003567656.1_1933, lcl_NC_016132.3_prot_XP_003568887.1_4642, lcl_NC_016132.3_prot_XP_014755371.1_4641, lcl_NC_011032.1_prot_YP_002000495.1_29, lcl_NC_016133.3_prot_XP_024317467.1_3604, Potri.001G143200, Potri.003G091100, Potri.T029700, Potri.010G011300, Potri.005G185400, Potri.008G219650, Potri.008G219700, Potri.005G064000, Potri.008G100800

Subsystem: 2-Oxocarboxylic acid metabolism